One subsystem of 1403336.3 (emmamglass/PATHGENN), a genome-scale metabolic model of Porphyromonas gingivalis AJW4: 5 reactions and 5 genes.
The model file names no subsystems; reactions are grouped by the subsystem or pathway that their identifiers have in BiGG, VMH, KEGG or MetaCyc, so a group may be only a fragment of its pathway.
The model names genes by KEGG entries, such as lbj:LBJ_1648. These are probably homologs, not this organism's own genes.

- Butyryl-CoA + FAD <-> Crotonyl-CoA + FADH2 in the cytosol. Butanoyl-CoA:oxygen 2-oxidoreductase (EC 1.3.3.6, 1.3.8.1, 1.3.99.-), encoded by lbj:LBJ_1648 or ctc:CTC_01387 or pgi:PG_1076 or fnu:FN1424.
- H2O + Crotonyl-CoA <-> (S)-3-Hydroxybutyryl-CoA in the cytosol. Probable Enoyl-Coa Hydratase/Isomerase (EC 4.2.1.-, 4.2.1.17, 4.2.1.55), encoded by pgi:PG_1079.
- (2E)-Dodecenoyl-CoA + FADH2 -> Lauroyl-CoA + FAD in the cytosol. Lauroyl-CoA:(acceptor) 2,3-oxidoreductase (EC 1.3.3.6, 1.3.99.-, 1.3.99.13), encoded by lbj:LBJ_1648.
- (2E)-Octenoyl-CoA + FADH2 -> Octanoyl-CoA + FAD in the cytosol. Octanoyl-CoA:oxygen 2-oxidoreductase (EC 1.3.3.6, 1.3.99.-, 1.3.99.13), encoded by lbj:LBJ_1648.
- (2E)-Decenoyl-CoA + FADH2 -> Decanoyl-CoA + FAD in the cytosol. Decanoyl-CoA:(acceptor) 2,3-oxidoreductase (EC 1.3.3.6, 1.3.99.-, 1.3.99.13), encoded by lbj:LBJ_1648.

Genes: lbj:LBJ_1648, ctc:CTC_01387, pgi:PG_1076, fnu:FN1424, pgi:PG_1079

Subsystem: Fatty Acid Degradation